Cardiolipin Biosynthesis CL(a-13:0/i-21:0/i-12:0/i-14:0)[rac] (SMP0580702)

Organism: Bos taurus
Category: Metabolite Pathway / Metabolic
Propagated by homology from SMP0481993

Reactions among these elements:
1. Dihydroxyacetone phosphate + NADH => Glycerol 3-phosphate + NAD; catalysed by Glycerol-3-phosphate dehydrogenase [NAD(+)], cytoplasmic (GPD1)
2. Anteisotridecanoyl-CoA + Glycerol 3-phosphate => Coenzyme A + LysoPA(a-13:0/0:0); catalysed by Glycerol-3-phosphate acyltransferase
3. LysoPA(a-13:0/0:0) + Isoheneicosanoyl-CoA => PA(a-13:0/i-21:0) + Coenzyme A; catalysed by 1-Acyl-sn-glycerol-3-phosphate acyltransferase epsilon
4. Cytidine triphosphate + PA(a-13:0/i-21:0) => Pyrophosphate + CDP-DG(a-13:0/i-21:0); catalysed by Phosphatidate cytidylyltransferase 2
5. CDP-DG(a-13:0/i-21:0) + Glycerol 3-phosphate => PGP(a-13:0/i-21:0) + Cytidine monophosphate; catalysed by CDP-diacylglycerol--glycerol-3-phosphate 3-phosphatidyltransferase, mitochondrial

Proteins:
Glycerol-3-phosphate dehydrogenase [NAD(+)], cytoplasmic (GPD1, Q5EA88); Glycerol-3-phosphate dehydrogenase [NAD(+)], cytoplasmic (GPD1, Q2HJE6); Phosphatidate cytidylyltransferase 2 (CDS2, A0JNC1); CDP-diacylglycerol--glycerol-3-phosphate 3-phosphatidyltransferase, mitochondrial (PGS1, Q2KJ28); Glycerol-3-phosphate acyltransferase; 1-Acyl-sn-glycerol-3-phosphate acyltransferase epsilon; Phosphatidylglycerophosphatase and protein-tyrosine phosphatase 1; Cardiolipin synthase

Genes in the diagram:
GPAM, AGPAT4, PTPMT1, CRLS1

Metabolites:
Anteisotridecanoyl-CoA; CDP-DG(a-13:0/i-21:0); CDP-DG(i-12:0/i-14:0); Coenzyme A; Cytidine monophosphate; Cytidine triphosphate; Dihydroxyacetone phosphate; Glycerol 3-phosphate; Hydrogen Ion; Isoheneicosanoyl-CoA; LysoPA(a-13:0/0:0); NAD; NADH; PA(a-13:0/i-21:0); PG(16:0/16:0); PGP(a-13:0/i-21:0); Phosphate; Pyrophosphate; Water

Summary:
Cardiolipin (CL) is an important component of the inner mitochondrial membrane where it constitutes about 20% of the total lipid composition. It is essential for the optimal function of numerous enzymes that are involved in mitochondrial energy metabolism (Wikipedia). Cardiolipin biosynthesis occurs mainly in the mitochondria, but there also exists an alternative synthesis route for CDP-diacylglycerol that takes place in the endoplasmic reticulum. This second route may supplement this pathway. All membrane-localized enzymes are coloured dark green in the image. First, dihydroxyacetone phosphate (or glycerone phosphate) from glycolysis is used by the cytosolic enzyme glycerol-3-phosphate dehydrogenase [NAD(+)] to synthesize sn-glycerol 3-phosphate. Second, the mitochondrial outer membrane enzyme glycerol-3-phosphate acyltransferase esterifies an acyl-group to the sn-1 position of sn-glycerol 3-phosphate to form 1-acyl-sn-glycerol 3-phosphate (lysophosphatidic acid or LPA). Third, the enzyme 1-acyl-sn-glycerol-3-phosphate acyltransferase converts LPA into phosphatidic acid (PA or 1,2-diacyl-sn-glycerol 3-phosphate) by esterifying an acyl-group to the sn-2 position of the glycerol backbone. PA is then transferred to the inner mitochondrial membrane to continue cardiolipin synthesis. Fourth, magnesium-dependent phosphatidate cytidylyltransferase catalyzes the conversion of PA into CDP-diacylglycerol. Fifth, CDP-diacylglycerol--glycerol-3-phosphate 3-phosphatidyltransferase synthesizes phosphatidylglycerophosphate (PGP). Sixth, phosphatidylglycerophosphatase and protein-tyrosine phosphatase dephosphorylates PGP to form phosphatidylglycerol (PG). Last, cardiolipin synthase catalyzes the synthesis of cardiolipin by transferring a phosphatidyl group from a second CDP-diacylglycerol to PG. It requires a divalent metal cation cofactor.

References:
PMID 16305752, PMID 16276094, PMID 19393038